Cardiolipin Biosynthesis CL(15:0/a-15:0/a-17:0/23:0) (SMP0300499)

Organism: Mus musculus
Category: Metabolite Pathway / Metabolic

Reactions among these elements
1. Dihydroxyacetone phosphate + NADH => Glycerol 3-phosphate + NAD; catalyst: Glycerol-3-phosphate dehydrogenase [NAD(+)], cytoplasmic (Gpd1)
2. CDP-DG(15:0/15:0) + Glycerol 3-phosphate => PGP(15:0/15:0) + Cytidine monophosphate; catalyst: CDP-diacylglycerol--glycerol-3-phosphate 3-phosphatidyltransferase, mitochondrial

Proteins
Glycerol-3-phosphate dehydrogenase [NAD(+)], cytoplasmic (Gpd1, P13707); Glycerol-3-phosphate dehydrogenase [NAD(+)], cytoplasmic (Gpd1, Q5DTS5); 1-Acyl-sn-glycerol-3-phosphate acyltransferase epsilon (Agpat5, Q9D1E8); 1-acyl-sn-glycerol-3-phosphate acyltransferase epsilon (Agpat5, Q8CGN6); Phosphatidate cytidylyltransferase 2 (Cds2, Q99L43); Phosphatidate cytidylyltransferase 2 (Cds2, Q6NSU1); CDP-diacylglycerol--glycerol-3-phosphate 3-phosphatidyltransferase, mitochondrial (Pgs1, Q8BHF7); CDP-diacylglycerol--glycerol-3-phosphate 3-phosphatidyltransferase, mitochondrial (Pgs1, Q8R4R7); Phosphatidylglycerophosphatase and protein-tyrosine phosphatase 1 (Ptpmt1, Q66GT5); Phosphatidylglycerophosphatase and protein-tyrosine phosphatase 1 (Ptpmt1, Q9D622); Glycerol-3-phosphate acyltransferase; Cardiolipin synthase

Genes in the diagram
Gpam, Crls1

Metabolites
CDP-DG(15:0/15:0); Coenzyme A; Cytidine monophosphate; Cytidine triphosphate; Dihydroxyacetone phosphate; Glycerol 3-phosphate; Hydrogen Ion; LysoPA(15:0/0:0); NAD; NADH; Oleoyl-CoA; PA(15:0/15:0); PG(16:0/16:0); PGP(15:0/15:0); Phosphate; Pyrophosphate; Tetradecanoyl-CoA ; Water

Description
Cardiolipin (CL) is an important component of the inner mitochondrial membrane where it constitutes about 20% of the total lipid composition. It is essential for the optimal function of numerous enzymes that are involved in mitochondrial energy metabolism (Wikipedia). Cardiolipin biosynthesis occurs mainly in the mitochondria, but there also exists an alternative synthesis route for CDP-diacylglycerol that takes place in the endoplasmic reticulum. This second route may supplement this pathway. All membrane-localized enzymes are coloured dark green in the image. First, dihydroxyacetone phosphate (or glycerone phosphate) from glycolysis is used by the cytosolic enzyme glycerol-3-phosphate dehydrogenase [NAD(+)] to synthesize sn-glycerol 3-phosphate. Second, the mitochondrial outer membrane enzyme glycerol-3-phosphate acyltransferase esterifies an acyl-group to the sn-1 position of sn-glycerol 3-phosphate to form 1-acyl-sn-glycerol 3-phosphate (lysophosphatidic acid or LPA). Third, the enzyme 1-acyl-sn-glycerol-3-phosphate acyltransferase converts LPA into phosphatidic acid (PA or 1,2-diacyl-sn-glycerol 3-phosphate) by esterifying an acyl-group to the sn-2 position of the glycerol backbone. PA is then transferred to the inner mitochondrial membrane to continue cardiolipin synthesis. Fourth, magnesium-dependent phosphatidate cytidylyltransferase catalyzes the conversion of PA into CDP-diacylglycerol. Fifth, CDP-diacylglycerol--glycerol-3-phosphate 3-phosphatidyltransferase synthesizes phosphatidylglycerophosphate (PGP). Sixth, phosphatidylglycerophosphatase and protein-tyrosine phosphatase dephosphorylates PGP to form phosphatidylglycerol (PG). Last, cardiolipin synthase catalyzes the synthesis of cardiolipin by transferring a phosphatidyl group from a second CDP-diacylglycerol to PG. It requires a divalent metal cation cofactor.

References
PMID 3027100, PMID 3755721, PMID 3015943, PMID 1721057, PMID 16682971, PMID 16141072